Skeletal Muscle ['T1(81375)'] (ACabbia/tissueModels-distance), a genome-scale metabolic model of an organism or community that the file does not name: subsystems with one or two reactions
The model file names no subsystems; reactions are grouped by the subsystem or pathway that their identifiers have in BiGG, VMH, KEGG or MetaCyc, so a group may be only a fragment of its pathway.

1. acetyl-CoA C-acetyltransferase, EC 2.3.1.9
   2 acetyl-CoA(4-) <=> acetoacetyl-CoA(4-) + coenzyme A(4-)  (cytoplasm)
   Genes: HGNC:94
2. acetyl-CoA carboxylase, EC 6.4.1.2
   acetyl-CoA(4-) + ATP(4-) + hydrogencarbonate => ADP(3-) + proton + malonyl-CoA(5-) + hydrogenphosphate  (cytoplasm)
   Genes: HGNC:84 or HGNC:84 or (HGNC:84 and HGNC:85) or (HGNC:84 and HGNC:85) or HGNC:84 or (HGNC:85 and HGNC:84) or (HGNC:84 and HGNC:85) or HGNC:84 or (HGNC:84 and HGNC:85) or HGNC:84
Subsystem: Membrane Lipid Metabolism

1. N-acetylglucosamine kinase, EC 2.7.1.59
   aldehydo-N-acetyl-D-glucosamine + ATP(4-) => N-acetyl-D-glucosamine 6-phosphate(2-) + ADP(3-) + proton  (cytoplasm)
   Genes: HGNC:17174
Subsystem: Murein Recycling

1. phosphoacetylglucosamine mutase, EC 5.4.2.3
   N-acetyl-D-glucosamine 6-phosphate(2-) <=> 2-acetamido-2-deoxy-D-glucopyranose 1-phosphate  (cytoplasm)
   Genes: HGNC:8907
2. UDP-N-acetylglucosamine 4-epimerase, EC 5.1.3.2, 5.1.3.7
   UDP-N-acetyl-alpha-D-glucosamine(2-) <=> UDP-N-acetyl-D-galactosamine(2-)  (cytoplasm)
   Genes: HGNC:4116
Subsystem: Aminosugars metabolism

1. acid phosphatase (FMN)
   FMN(3-) + water => hydrogenphosphate + riboflavin  (cytoplasm)
   Genes: HGNC:122 or HGNC:124 or HGNC:125 or HGNC:29609
Subsystem: Vitamin B2 metabolism

1. Heme oxygenase 1, EC 1.14.99.3
   5 proton + 3 NADPH(4-) + 3 dioxygen + ferroheme b => biliverdin(2-) + carbon monoxide + iron(2+) + 3 water + 3 NADP(3-)  (cytoplasm)
   Genes: HGNC:5013 or HGNC:5014
2. Nad(p)h biliverdin reductase, EC 1.3.1.24
   biliverdin(2-) + proton + NADPH(4-) => bilirubin(2-) + NADP(3-)  (cytoplasm)
   Genes: HGNC:1062 or HGNC:1063
Subsystem: Heme Degradation

1. CTP synthase (NH3), EC 6.3.4.2
   ATP(4-) + ammonium + UTP(4-) => ADP(3-) + CTP(4-) + 2 proton + hydrogenphosphate  (cytoplasm)
   Genes: HGNC:2519 or HGNC:2520
Subsystem: Nucleotide Metabolism

1. dehydroascorbate reductase
   dehydroascorbide(1-) + proton + NADPH(4-) => L-ascorbate + NADP(3-)  (cytoplasm)
   Genes: HGNC:16065 or HGNC:4330 or HGNC:13312
2. Glutathione dehydrogenase (dehydroascorbate reductase), EC 1.8.5.1
   dehydroascorbide(1-) + 2 glutathionate(1-) => L-ascorbate + glutathione disulfide(2-)  (cytoplasm)
   Genes: HGNC:4330 or HGNC:16065 or HGNC:16065
Subsystem: Ascorbate and aldarate metabolism

1. Tetrahydrobiopterin-4a-carbinolamine dehydratase
   4a-hydroxytetrahydrobiopterin => 6,7-dihydrobiopterin + water  (cytoplasm)
   Genes: HGNC:8646
2. 6,7-dihydropteridine reductase, EC 1.5.1.34
   6,7-dihydrobiopterin + proton + NADH(2-) => NAD(1-) + 5,6,7,8-tetrahydrobiopterin  (cytoplasm)
   Genes: HGNC:9752
Subsystem: Tetrahydrobiopterin

1. decaprenyl synthase, EC 2.5.1.91
   2-trans,6-trans-farnesyl diphosphate(3-) + 7 isopentenyl diphosphate(3-) => all trans Decaprenyl diphosphate + 7 diphosphate(3-)  (cytoplasm)
Subsystem: Polyprenyl Metabolism

1. formate dehydrogenase, EC 1.2.1.2
   formate + NAD(1-) => carbon dioxide + NADH(2-)  (cytoplasm)
   Genes: HGNC:3978
Subsystem: Methane metabolism

1. L-glutamate 5-semialdehyde dehydratase, reversible, mitochondrial
   L-glutamic 5-semialdehyde => 1-pyrroline-5-carboxylate + water + proton  (mitochondrion)
Subsystem: Proline Metabolism

1. D-Galactose:NADP+ 1-oxidoreductase, EC 1.1.1.21
   D-galactose + proton + NADPH(4-) <=> galactitol + NADP(3-)  (cytoplasm)
   Genes: HGNC:380 or HGNC:381
2. UTP-glucose-1-phosphate uridylyltransferase
   alpha-D-glucose 1-phosphate(2-) + proton + UTP(4-) <=> diphosphate(3-) + UDP-D-glucose(2-)  (cytoplasm)
   Genes: HGNC:12527 or HGNC:12527
Subsystem: Galactose metabolism

1. Glycolate dehydrogenase (NADP), EC 1.1.1.79
   glyoxylate + proton + NADPH(4-) => glycolate + NADP(3-)  (cytoplasm)
   Genes: HGNC:4570
Subsystem: Glyoxylate Metabolism

1. carboxylic acid dissociation
   carbon dioxide + water <=> proton + hydrogencarbonate  (cytoplasm)
   Genes: HGNC:1368 or HGNC:1371 or HGNC:1372 or HGNC:1373 or HGNC:1374 or HGNC:1375 or HGNC:1380 or HGNC:1381 or HGNC:1383 or HGNC:14914
Subsystem: Nitrogen metabolism

1. Itaconate--CoA ligase (GDP-forming), mitochondrial, EC 6.2.1.4
   coenzyme A(4-) + GTP(4-) + itaconate(2-) <=> GDP(3-) + itaconyl-CoA(5-) + hydrogenphosphate  (mitochondrion)
   Genes: HGNC:11449 and HGNC:11450
2. Itaconate--CoA ligase (ADP-forming), mitochondrial, EC 6.2.1.5
   ATP(4-) + coenzyme A(4-) + itaconate(2-) <=> ADP(3-) + itaconyl-CoA(5-) + hydrogenphosphate  (mitochondrion)
   Genes: HGNC:11448 and HGNC:11449
Subsystem: C5-Branched dibasic acid metabolism

1. malic enzyme (NADP), EC 1.1.1.40
   (S)-malate(2-) + NADP(3-) => carbon dioxide + NADPH(4-) + pyruvate  (cytoplasm)
   Genes: HGNC:6983
2. inorganic diphosphatase, EC 3.6.1.1
   water + diphosphate(3-) => proton + 2 hydrogenphosphate  (cytoplasm)
   Genes: HGNC:30042 or HGNC:9226
Subsystem: Anaplerotic Reactions

1. methionine synthase, EC 2.1.1.13
   5-methyltetrahydrofolate(2-) + L-homocysteine => proton + L-methionine + (6S)-5,6,7,8-tetrahydrofolate(2-)  (cytoplasm)
   Genes: HGNC:7468
2. methionine adenosyltransferase, EC 2.5.1.6
   ATP(4-) + water + L-methionine => S-adenosyl-L-methionine + hydrogenphosphate + diphosphate(3-)  (cytoplasm)
   Genes: HGNC:6903 or (HGNC:6904 and HGNC:6905)
Subsystem: Methionine Metabolism

1. L-Phenylalanine,tetrahydrobiopterin:oxygen oxidoreductase (4-hydroxylating)
   dioxygen + L-phenylalanine + 5,6,7,8-tetrahydrobiopterin => 4a-hydroxytetrahydrobiopterin + L-tyrosine  (cytoplasm)
   Genes: HGNC:8582
Subsystem: Tyr, Phe, Trp Biosynthesis

1. phosphopantothenate-cysteine ligase, EC 6.3.2, 6.3.2.5
   (R)-4'-phosphonatopantothenate(3-) + ATP(4-) + L-cysteine => N-[(R)-4-phosphonatopantothenoyl]-L-cysteinate(3-) + AMP(2-) + proton + diphosphate(3-)  (cytoplasm)
   Genes: HGNC:25686
Subsystem: CoA Biosynthesis

1. Peroxidase (multiple substrates), EC 1.11.1.21, 1.11.1.6, 1.11.1.7
   hydrogen peroxide + methanol => formaldehyde + 2 water  (cytoplasm)
   Genes: HGNC:16753 or HGNC:3423
Subsystem: Redox Metabolism

1. Previtamin D3 formation
   cholesta-5,7-dien-3beta-ol <=> Previtamin D3  (cytoplasm)
2. Vitamin D3 formation
   Previtamin D3 <=> calciol  (cytoplasm)
Subsystem: Vitamin D

1. RE2240, EC 1.14.13.126
   calcidiol + proton + NADPH(4-) + dioxygen => (24R)-24,25-dihydroxycalciol + water + NADP(3-)  (cytoplasm)
2. 1-alpha hydroxylation of 25-hydroxy vitamin D
   calcidiol + proton + NADPH(4-) + dioxygen => calcitriol + water + NADP(3-)  (cytoplasm)
   Genes: HGNC:2606
Subsystem: VITAMIN D METABOLISM

1. RE3258
   vernolic acid + water <=> 12,13-hydroxyoctadec-9(Z)-enoate  (endoplasmic reticulum)
   Genes: HGNC:3401
2. RE3259, EC 3.3.2.-
   9(10)-EpOME + water <=> 9,10-hydroxyoctadec-12(Z)-enoate  (endoplasmic reticulum)
   Genes: HGNC:3401
Subsystem: LINOLEATE METABOLISM

1. hydrolysis of Leucylleucine in the small intestine for cellular uptake, EC 3.4.13
   water + Leucylleucine <=> 2 L-leucine  (cytoplasm)
   Genes: HGNC:18449
Subsystem: Alternate Carbon and Nitrogen source, Dipeptide Metabolism

1. ferroxidase, EC 1.16.3.1
   4 iron(2+) + 4 proton + dioxygen => 4 iron(3+) + 2 water  (cytoplasm)
   Genes: HGNC:4866
Subsystem: Porphyrin and chlorophyll metabolism

1. Phosphate transporter, peroxisome
   hydrogenphosphate [cytoplasm] <=> hydrogenphosphate [peroxisome]
Subsystem: Transport, Glycosomal

1. pyruvate peroxisomal transport via proton symport
   proton [cytoplasm] + pyruvate [cytoplasm] <=> proton [peroxisome] + pyruvate [peroxisome]
   Genes: HGNC:10922 or HGNC:10928
Subsystem: D-Alanine metabolism